# Terpenoid backbone biosynthesis - Lysinibacillus sp. 2017
KEGG pathway lyz00900
Organism: Lysinibacillus sp. 2017 (Prokaryotes > Bacteria > Bacilli > Lysinibacillus)
Derived from the reference map by orthology, which does not show that the pathway is active here.
Class: Metabolism > Metabolism of terpenoids and polyketides

C5 isoprenoid biosynthesis, non-mevalonate pathway (module M00096, partly present)
(1) D-Glyceraldehyde 3-phosphate + Pyruvate <=> 1-Deoxy-D-xylulose 5-phosphate. Pyruvate + D-Glyceraldehyde 3-phosphate <=> 1-Deoxy-D-xylulose 5-phosphate + CO2 (R05636, EC 2.2.1.7). Catalysed by 1-deoxy-D-xylulose-5-phosphate synthase: DCE79_11160.
(2) 1-Deoxy-D-xylulose 5-phosphate => 2-C-Methyl-D-erythritol 4-phosphate. 2-C-Methyl-D-erythritol 4-phosphate + NADP+ <=> 1-Deoxy-D-xylulose 5-phosphate + NADPH + H+ (R05688, EC 1.1.1.267). Catalysed by 1-deoxy-D-xylulose-5-phosphate reductoisomerase: DCE79_04555.
(3) 2-C-Methyl-D-erythritol 4-phosphate => 4-(Cytidine 5'-diphospho)-2-C-methyl-D-erythritol. 2-C-Methyl-D-erythritol 4-phosphate + CTP <=> 4-(Cytidine 5'-diphospho)-2-C-methyl-D-erythritol + Diphosphate (R05633, EC 2.7.7.60). Catalysed by 2-C-methyl-D-erythritol 4-phosphate cytidylyltransferase: ispD (DCE79_18010).
(4) 4-(Cytidine 5'-diphospho)-2-C-methyl-D-erythritol => 2-Phospho-4-(cytidine 5'-diphospho)-2-C-methyl-D-erythritol. 4-(Cytidine 5'-diphospho)-2-C-methyl-D-erythritol + ATP <=> 2-Phospho-4-(cytidine 5'-diphospho)-2-C-methyl-D-erythritol + ADP (R05634, EC 2.7.1.148). Catalysed by 4-diphosphocytidyl-2-C-methyl-D-erythritol kinase: DCE79_00305.
(5) 2-Phospho-4-(cytidine 5'-diphospho)-2-C-methyl-D-erythritol => 2-C-Methyl-D-erythritol 2,4-cyclodiphosphate. 2-Phospho-4-(cytidine 5'-diphospho)-2-C-methyl-D-erythritol <=> 2-C-Methyl-D-erythritol 2,4-cyclodiphosphate + CMP (R05637, EC 4.6.1.12). Catalysed by 2-C-methyl-D-erythritol 2,4-cyclodiphosphate synthase: DCE79_18005.
(6) 2-C-Methyl-D-erythritol 2,4-cyclodiphosphate => 1-Hydroxy-2-methyl-2-butenyl 4-diphosphate. 2-C-Methyl-D-erythritol 2,4-cyclodiphosphate + 2 Reduced ferredoxin <=> 1-Hydroxy-2-methyl-2-butenyl 4-diphosphate + H2O + 2 Oxidized ferredoxin (R08689, EC 1.17.7.1). Catalysed by (E)-4-hydroxy-3-methylbut-2-enyl-diphosphate synthase: DCE79_11955. Alternatively: 1-Hydroxy-2-methyl-2-butenyl 4-diphosphate + H2O + Oxidized flavodoxin <=> 2-C-Methyl-D-erythritol 2,4-cyclodiphosphate + Reduced flavodoxin (R10859, EC 1.17.7.3). Catalysed by (E)-4-hydroxy-3-methylbut-2-enyl-diphosphate synthase: DCE79_11955.
(7) 1-Hydroxy-2-methyl-2-butenyl 4-diphosphate => Isopentenyl diphosphate. 1-Hydroxy-2-methyl-2-butenyl 4-diphosphate + 2 Reduced ferredoxin + 2 H+ <=> Isopentenyl diphosphate + 2 Oxidized ferredoxin + H2O (R05884, EC 1.17.7.4). Catalysed by 4-hydroxy-3-methylbut-2-en-1-yl diphosphate reductase: DCE79_05170.
(8) Isopentenyl diphosphate <=> Dimethylallyl diphosphate. Reaction R01123. No gene is listed for this step.

C10-C20 isoprenoid biosynthesis, bacteria (module M00364, partly present)
(1) Dimethylallyl diphosphate + Isopentenyl diphosphate => Geranyl diphosphate. Dimethylallyl diphosphate + Isopentenyl diphosphate <=> Diphosphate + Geranyl diphosphate (R01658, EC 2.5.1.1). Catalysed by geranylgeranyl diphosphate synthase, type II: DCE79_11165.
(2) Geranyl diphosphate + Isopentenyl diphosphate => trans,trans-Farnesyl diphosphate. Geranyl diphosphate + Isopentenyl diphosphate <=> Diphosphate + trans,trans-Farnesyl diphosphate (R02003, EC 2.5.1.10). Catalysed by geranylgeranyl diphosphate synthase, type II: DCE79_11165.
(3) trans,trans-Farnesyl diphosphate + Isopentenyl diphosphate => Geranylgeranyl diphosphate. trans,trans-Farnesyl diphosphate + Isopentenyl diphosphate <=> Diphosphate + Geranylgeranyl diphosphate (R02061, EC 2.5.1.29). Catalysed by geranylgeranyl diphosphate synthase, type II: DCE79_11165.

Further reactions
* Acetyl-CoA <=> Acetoacetyl-CoA. 2 Acetyl-CoA <=> CoA + Acetoacetyl-CoA (R00238, EC 2.3.1.9). Catalysed by acetyl-CoA C-acetyltransferase: DCE79_02225, DCE79_04985, DCE79_05370.
* (S)-3-Hydroxy-3-methylglutaryl-CoA <=> (R)-Mevalonate. (R)-Mevalonate + CoA + 2 NAD+ <=> (S)-3-Hydroxy-3-methylglutaryl-CoA + 2 NADH + 2 H+ (R02081, EC 1.1.1.88). Catalysed by hydroxymethylglutaryl-CoA reductase: DCE79_05705.
* 1-Hydroxy-2-methyl-2-butenyl 4-diphosphate => Dimethylallyl diphosphate. Dimethylallyl diphosphate + 2 Oxidized ferredoxin + H2O <=> 1-Hydroxy-2-methyl-2-butenyl 4-diphosphate + 2 Reduced ferredoxin + 2 H+ (R08210, EC 1.17.7.4). Catalysed by 4-hydroxy-3-methylbut-2-en-1-yl diphosphate reductase: DCE79_05170.
* trans,trans-Farnesyl diphosphate => di-trans,poly-cis-Undecaprenyl diphosphate. trans,trans-Farnesyl diphosphate + 8 Isopentenyl diphosphate <=> di-trans,poly-cis-Undecaprenyl diphosphate + 8 Diphosphate (R06447, EC 2.5.1.31). Catalysed by undecaprenyl diphosphate synthase: DCE79_04545.
* trans,trans-Farnesyl diphosphate => all-trans-Heptaprenyl diphosphate. trans,trans-Farnesyl diphosphate + 4 Isopentenyl diphosphate <=> all-trans-Heptaprenyl diphosphate + 4 Diphosphate (R09247, EC 2.5.1.30). Catalysed by heptaprenyl diphosphate synthase component 1: DCE79_06040; heptaprenyl diphosphate synthase component 2: hepT (DCE79_06050).
